Streptomycin biosynthesis in Latilactobacillus sakei
Subsystem of Lactobacillus sakei strain J18 (Tjmoutinho/Lactobacillus), a genome-scale metabolic model of Latilactobacillus sakei. It holds 4 reactions and 4 genes.
The model file names no subsystems; reactions are grouped by the subsystem or pathway that their identifiers have in BiGG, VMH, KEGG or MetaCyc, so a group may be only a fragment of its pathway.

- dTDPglucose => H2O + dTDP-4-oxo-6-deoxy-D-glucose in the cytosol. dTDPglucose 4,6-hydro-lyase (EC 4.2.1.46), encoded by 1599__SBML_DOTaSBML_DOT__peg_._1303.
- H2O + Inositol 3-phosphate => Phosphate + L-Inositol in the cytosol. 1D-myo-Inositol 3-phosphate phosphohydrolase (EC 3.1.3.25), encoded by 1599__SBML_DOTaSBML_DOT__peg_._900.
- ATP + Streptomycin <=> ADP + Streptomycin 6-phosphate in the cytosol. ATP:streptomycin 6-phosphotransferase (EC 2.7.1.72), encoded by 1599__SBML_DOTaSBML_DOT__peg_._1741.
- ATP + D-Glucose <=> ADP + H+ + D-glucose-6-phosphate in the cytosol. ATP:D-glucose 6-phosphotransferase (EC 2.7.1.1, 2.7.1.2), encoded by 1599__SBML_DOTaSBML_DOT__peg_._1135.

Genes: 1599__SBML_DOTaSBML_DOT__peg_._1303, 1599__SBML_DOTaSBML_DOT__peg_._900, 1599__SBML_DOTaSBML_DOT__peg_._1741, 1599__SBML_DOTaSBML_DOT__peg_._1135